# Cardiolipin Biosynthesis CL(18:2(9Z,11Z)/20:4(5Z,8Z,11Z,14Z)/16:1(9Z)/20:4(5Z,8Z,11Z,14Z)) (PW218294)

Organism: Homo sapiens
Category: Metabolic

## Description
Cardiolipin (CL) is an important component of the inner mitochondrial membrane where it constitutes about 20% of the total lipid composition. It is essential for the optimal function of numerous enzymes that are involved in mitochondrial energy metabolism (Wikipedia). Cardiolipin biosynthesis occurs mainly in the mitochondria, but there also exists an alternative synthesis route for CDP-diacylglycerol that takes place in the endoplasmic reticulum. This second route may supplement this pathway. All membrane-localized enzymes are coloured dark green in the image. First, dihydroxyacetone phosphate (or glycerone phosphate) from glycolysis is used by the cytosolic enzyme glycerol-3-phosphate dehydrogenase [NAD(+)] to synthesize sn-glycerol 3-phosphate. Second, the mitochondrial outer membrane enzyme glycerol-3-phosphate acyltransferase esterifies an acyl-group to the sn-1 position of sn-glycerol 3-phosphate to form 1-acyl-sn-glycerol 3-phosphate (lysophosphatidic acid or LPA). Third, the enzyme 1-acyl-sn-glycerol-3-phosphate acyltransferase converts LPA into phosphatidic acid (PA or 1,2-diacyl-sn-glycerol 3-phosphate) by esterifying an acyl-group to the sn-2 position of the glycerol backbone. PA is then transferred to the inner mitochondrial membrane to continue cardiolipin synthesis. Fourth, magnesium-dependent phosphatidate cytidylyltransferase catalyzes the conversion of PA into CDP-diacylglycerol. Fifth, CDP-diacylglycerol--glycerol-3-phosphate 3-phosphatidyltransferase synthesizes phosphatidylglycerophosphate (PGP). Sixth, phosphatidylglycerophosphatase and protein-tyrosine phosphatase dephosphorylates PGP to form phosphatidylglycerol (PG). Last, cardiolipin synthase catalyzes the synthesis of cardiolipin by transferring a phosphatidyl group from a second CDP-diacylglycerol to PG. It requires a divalent metal cation cofactor.

## Reactions among these elements
1. Dihydroxyacetone phosphate + NADH => Glycerol 3-phosphate + NAD; catalyst: Glycerol-3-phosphate dehydrogenase [NAD(+)], cytoplasmic (GPD1)

## Proteins
Glycerol-3-phosphate dehydrogenase [NAD(+)], cytoplasmic (GPD1, P21695); 1-Acyl-sn-glycerol-3-phosphate acyltransferase epsilon (AGPAT5, Q9NUQ2); Phosphatidate cytidylyltransferase 2 (CDS2, O95674); CDP-diacylglycerol--glycerol-3-phosphate 3-phosphatidyltransferase, mitochondrial (PGS1, Q32NB8); Phosphatidylglycerophosphatase and protein-tyrosine phosphatase 1 (PTPMT1, Q8WUK0); Cardiolipin synthase (CRLS1, Q9UJA2); Glycerol-3-phosphate acyltransferase

## Genes in the diagram
GPAM

## Metabolites
(9Z,11Z)-Octadecadienoyl-CoA; Arachidonyl-CoA; CDP-DG(16:1(9Z)/20:4(5Z,8Z,11Z,14Z)); Coenzyme A; Cytidine monophosphate; Cytidine triphosphate; Dihydroxyacetone phosphate; Glycerol 3-phosphate; Hydrogen Ion; NAD; NADH; PG(16:0/16:0); Phosphate; Pyrophosphate; Water

## References
PMID 16678169, PMID 21173190, PMID 22409430, PMID 18238778